One subsystem of Path2Models BMID000000140331, a genome-scale metabolic model of Streptobacillus moniliformis (strain ATCC 14647 / DSM 12112 / NCTC 10651 / 9901): 1 reaction and 2 genes.
The model assigns no subsystems; reactions are grouped by the KEGG pathway of their KEGG reaction, so a group may be only a fragment of its pathway. Arrows are two-way because the pipeline did not curate directions.

reaction | equation | compartment | EC | gene rule | PMID
D-glyceraldehyde-3-phosphate aldose-ketose-isomerase | glycerone phosphate <-> D-glyceraldehyde 3-phosphate | intracellular | 5.3.1.1 | tpiA or MetaCyc_GHY8_824_MONOMER | -

Subsystem: Inositol phosphate metabolism